SRR9219933.asm1 (Gibbons-Lab/2021_microbiome_course_data): Alternate Carbon and Nitrogen source, Amines and Polyamines Metabolism
Organism: an organism or community that the file does not name
12 reactions and 2 genes.
The model file names no subsystems; reactions are grouped by the subsystem or pathway that their identifiers have in BiGG, VMH, KEGG or MetaCyc, so a group may be only a fragment of its pathway.

reaction | equation | compartment | EC | gene rule | PMID
Betaine-aldehyde dehydrogenase | Betaine aldehyde + H2O + NADP+ => Glycine betaine + 2 H+ + NADPH | cytosol | 1.2.1.8 | - | -
Glycine betaine demethylase | Glycine betaine + H2O + O2 => N,N-Dimethylglycine + Formaldehyde + Hydrogen peroxide | cytosol | - | k141_45_224 | -
Dimethylglycine dehydrogenase | N,N-Dimethylglycine + H2O + NAD+ <=> Formaldehyde + H+ + NADH + Sarcosine | cytosol | - | - | -
Sarcosine oxidase  tetrahydrofolate dependent | O2 + Sarcosine + 5,6,7,8-Tetrahydrofolate => Glycine + Hydrogen peroxide + 5,10-Methylenetetrahydrofolate | cytosol | - | - | -
Creatinase | Creatine cytosol + H2O => Sarcosine + Urea | cytosol | - | - | -
Carnitine 3 dehydrogenase | L-Carnitine + NAD+ => 3 dehydrocarnitine + H+ + NADH | cytosol | - | - | -
3 oxoacid CoA transferase  Succinyl CoA dehydrocarnitine | 3 dehydrocarnitine + Succinyl-CoA => 3 dehydrocarnitine coenzyme A + Succinate | cytosol | - | - | -
Glycine betaine CoA C acetyltransferase | CoA + 3 dehydrocarnitine coenzyme A <=> Acetyl-CoA + Glycine betaine coenzyme A | cytosol | - | - | -
Glycine betaine CoA thioesterase | Glycine betaine coenzyme A + H2O => CoA + Glycine betaine + H+ | cytosol | - | - | -
Creatinine iminohydrolase | Creatinine + H2O + H+ => N Methylhydantoin + Ammonium | cytosol | - | k141_46_537 | -
N methylhydantoinase  ATP hydrolysing | ATP + 2 H2O + N Methylhydantoin => N Carbamoylsarcosine + ADP + 2 H+ + Phosphate | cytosol | - | - | -
N carbamoylsarcosine amidohydrolase | N Carbamoylsarcosine + H2O + 2 H+ => CO2 + Ammonium + Sarcosine | cytosol | - | - | -